Metabolic pathways - Actinomyces gaoshouyii (part 5 of 5)
KEGG pathway actp01100
Organism: Actinomyces gaoshouyii (Prokaryotes > Bacteria > Actinomycetota > Actinomyces)
Projected from a reference pathway through KEGG orthologs, so not all of it need apply to this organism.

[Further reactions]
* L-Homocysteine <=> L-Methionine. S-Methyl-L-methionine + L-Homocysteine <=> 2 L-Methionine (R11063, EC 2.1.1.10). Catalysed by homocysteine S-methyltransferase: B6G06_02925.
* meso-2,6-Diaminoheptanedioate <=> UDP-N-acetylmuramoyl-L-alanyl-gamma-D-glutamyl-meso-2,6-diaminopimelate. ATP + UDP-N-acetylmuramoyl-L-alanyl-D-glutamate + meso-2,6-Diaminoheptanedioate <=> ADP + Orthophosphate + UDP-N-acetylmuramoyl-L-alanyl-gamma-D-glutamyl-meso-2,6-diaminopimelate (R02788, EC 6.3.2.13). Catalysed by UDP-N-acetylmuramoyl-L-alanyl-D-glutamate--2,6-diaminopimelate ligase: B6G06_05690.
* UDP-N-acetylmuramoyl-L-alanyl-gamma-D-glutamyl-meso-2,6-diaminopimelate <=> UDP-N-acetylmuramoyl-L-alanyl-D-glutamyl-6-carboxy-L-lysyl-D-alanyl-D-alanine. ATP + UDP-N-acetylmuramoyl-L-alanyl-gamma-D-glutamyl-meso-2,6-diaminopimelate + D-Alanyl-D-alanine <=> ADP + Orthophosphate + UDP-N-acetylmuramoyl-L-alanyl-D-glutamyl-6-carboxy-L-lysyl-D-alanyl-D-alanine (R04617, EC 6.3.2.10). Catalysed by UDP-N-acetylmuramoyl-tripeptide--D-alanyl-D-alanine ligase: B6G06_05685.
* UDP-N-acetylmuramoyl-L-alanyl-D-glutamyl-6-carboxy-L-lysyl-D-alanyl-D-alanine <=> Undecaprenyl-diphospho-N-acetylmuramoyl-L-alanyl-D-glutamyl-meso-2,6-diaminopimeloyl-D-alanyl-D-alanine. UDP-N-acetylmuramoyl-L-alanyl-D-glutamyl-6-carboxy-L-lysyl-D-alanyl-D-alanine + di-trans,poly-cis-Undecaprenyl phosphate <=> UMP + Undecaprenyl-diphospho-N-acetylmuramoyl-L-alanyl-D-glutamyl-meso-2,6-diaminopimeloyl-D-alanyl-D-alanine (R05630, EC 2.7.8.13). Catalysed by phospho-N-acetylmuramoyl-pentapeptide-transferase: B6G06_05680.
* Undecaprenyl-diphospho-N-acetylmuramoyl-L-alanyl-D-glutamyl-meso-2,6-diaminopimeloyl-D-alanyl-D-alanine <=> Undecaprenyl-diphospho-N-acetylmuramoyl-(N-acetylglucosamine)-L-alanyl-D-glutamyl-meso-2,6-diaminopimeloyl-D-alanyl-D-alanine. Undecaprenyl-diphospho-N-acetylmuramoyl-L-alanyl-D-glutamyl-meso-2,6-diaminopimeloyl-D-alanyl-D-alanine + UDP-N-acetyl-alpha-D-glucosamine <=> Undecaprenyl-diphospho-N-acetylmuramoyl-(N-acetylglucosamine)-L-alanyl-D-glutamyl-meso-2,6-diaminopimeloyl-D-alanyl-D-alanine + UDP (R05032, EC 2.4.1.227). Catalysed by UDP-N-acetylglucosamine--N-acetylmuramyl-(pentapeptide) pyrophosphoryl-undecaprenol N-acetylglucosamine transferase: B6G06_05665.
* Sucrose <=> D-Glucose + D-Fructose. Sucrose + H2O <=> D-Fructose + D-Glucose (R00801, EC 3.2.1.10, 3.2.1.20, 3.2.1.26). Catalysed by oligo-1,6-glucosidase: B6G06_02155; alpha-glucosidase: B6G06_09690; beta-fructofuranosidase: B6G06_02580.
* Sucrose <=> D-Fructose. Sucrose + Amylose <=> D-Fructose + Amylose (R01823, EC 2.4.1.4). Catalysed by amylosucrase: B6G06_09710.
* D-Glucose + ADP-glucose <=> alpha,alpha-Trehalose. ADP-glucose + D-Glucose <=> alpha,alpha-Trehalose + ADP (R08946, EC 2.4.1.245). Catalysed by trehalose synthase: B6G06_08385.
* Cellobiose <=> D-Glucose. Cellobiose + H2O <=> 2 D-Glucose (R00306, EC 3.2.1.21). Catalysed by beta-glucosidase: B6G06_05780.
* Cellodextrin <=> Cellobiose. Cellodextrin + (n-2) H2O <=> (n-2) D-Glucose + Cellobiose (R02887, EC 3.2.1.21). Catalysed by beta-glucosidase: B6G06_05780.
* beta-D-Glucoside <=> D-Glucose. beta-D-Glucoside + H2O <=> D-Glucose + ROH (R03527, EC 3.2.1.21). Catalysed by beta-glucosidase: B6G06_05780.
* UDP-glucose <=> alpha,alpha-Trehalose. UDP-glucose + D-Glucose <=> alpha,alpha-Trehalose + UDP (R11306, EC 2.4.1.245). Catalysed by trehalose synthase: B6G06_08385.
* O-Succinyl-L-homoserine <=> 2-Oxobutanoate. O-Succinyl-L-homoserine + H2O <=> 2-Oxobutanoate + Succinate + Ammonia (R00999, EC 2.5.1.48). Catalysed by cystathionine gamma-synthase: B6G06_00295.
* O-Succinyl-L-homoserine <=> L-Homocysteine. O-Succinyl-L-homoserine + Hydrogen sulfide <=> L-Homocysteine + Succinate (R01288, EC 2.5.1.48). Catalysed by cystathionine gamma-synthase: B6G06_00295.
* Nicotinate D-ribonucleotide <=> Nicotinate. Nicotinate D-ribonucleotide + Diphosphate + ADP + Orthophosphate <=> Nicotinate + 5-Phospho-alpha-D-ribose 1-diphosphate + ATP + H2O + H+ (R01724, EC 6.3.4.21). Catalysed by nicotinate phosphoribosyltransferase: B6G06_02840.
* Nicotinate <=> Nicotinamide. Nicotinamide + H2O <=> Nicotinate + Ammonia (R01268, EC 3.5.1.19). Catalysed by nicotinamidase/pyrazinamidase: B6G06_04425.
* Nicotinate D-ribonucleotide <=> Deamino-NAD+. Deamino-NAD+ + H2O <=> AMP + Nicotinate D-ribonucleotide (R03004, EC 3.6.1.22). Catalysed by NAD+ diphosphatase: B6G06_06190.
* Nicotinate D-ribonucleoside <=> Nicotinate. Nicotinate D-ribonucleoside + Orthophosphate <=> Nicotinate + alpha-D-Ribose 1-phosphate + H+ (R02295, EC 2.4.2.1). Catalysed by purine-nucleoside phosphorylase: B6G06_00570.
* NAD+ <=> NADP+. ATP + NAD+ <=> ADP + NADP+ (R00104, EC 2.7.1.23). Catalysed by NAD+ kinase: B6G06_03655.
* NAD+ <=> NADP+. NADPH + NAD+ + H+ <=> NADP+ + NADH + H+ (R13176, EC 7.1.1.1). Catalysed by proton-translocating NAD(P)+ transhydrogenase subunit alpha: B6G06_07045; proton-translocating NAD(P)+ transhydrogenase subunit beta: pntB (B6G06_07050).
* dGDP <=> dGTP. dGTP + Pyruvate <=> dGDP + Phosphoenolpyruvate (R01858, EC 2.7.1.40). Catalysed by pyruvate kinase: B6G06_04875.
* dGDP <=> dGMP. ATP + dGMP <=> ADP + dGDP (R02090, EC 2.7.4.8). Catalysed by guanylate kinase: B6G06_04340.
* L-Alanine <=> D-Alanine (R00401, EC 5.1.1.1). Catalysed by alanine racemase: B6G06_07025.
* L-Citrulline <=> L-Arginine. L-Arginine + H2O <=> L-Citrulline + Ammonia (R00552, EC 3.5.3.6). Catalysed by arginine deiminase: B6G06_08060, B6G06_08775.
* 4-Guanidinobutanoate <=> 4-Aminobutanoate. L-Arginine + 4-Aminobutanoate <=> L-Ornithine + 4-Guanidinobutanoate (R01989, EC 2.1.4.1). Catalysed by glycine amidinotransferase: B6G06_08790.
* Indole <=> L-Tryptophan. L-Serine + Indole <=> L-Tryptophan + H2O (R00674, EC 4.2.1.20). Catalysed by tryptophan synthase alpha chain: B6G06_05475; tryptophan synthase beta chain: B6G06_05470.
* Pyridoxamine phosphate <=> Pyridoxamine. ATP + Pyridoxamine <=> ADP + Pyridoxamine phosphate (R02493, EC 2.7.1.35). Catalysed by pyridoxine kinase: B6G06_09755.
* dTTP <=> dTMP. dTTP + H2O <=> dTMP + Diphosphate (R11323, EC 3.6.1.-). Catalysed by nucleoside triphosphate pyrophosphatase: B6G06_07880.
* Biotin <=> Biotinyl-5'-AMP. ATP + Biotin <=> Diphosphate + Biotinyl-5'-AMP (R01074, EC 6.3.4.15). Catalysed by BirA family transcriptional regulator, biotin operon repressor / biotin---[acetyl-CoA-carboxylase] ligase: B6G06_07875.
* Biotinyl-5'-AMP <=> Holo-[carboxylase]. Biotinyl-5'-AMP + Apo-[carboxylase] <=> AMP + Holo-[carboxylase] (R05145, EC 6.3.4.15). Catalysed by BirA family transcriptional regulator, biotin operon repressor / biotin---[acetyl-CoA-carboxylase] ligase: B6G06_07875.
* Urea <=> HCO3-. Urea + 2 H2O <=> HCO3- + 2 Ammonia (R13420, EC 3.5.1.5). Catalysed by urease subunit alpha: B6G06_06620; urease subunit beta: B6G06_06615; urease subunit gamma: B6G06_06610.
* ADP-glucose <=> alpha-Maltose 1-phosphate. ADP-glucose + D-Glucose 1-phosphate <=> ADP + alpha-Maltose 1-phosphate (R11530, EC 2.4.1.342). Catalysed by alpha-maltose-1-phosphate synthase: B6G06_05250.
* alpha-Maltose 1-phosphate <=> Amylose. alpha-Maltose 1-phosphate + Amylose(n) <=> Orthophosphate + Amylose(n+2) (R09994, EC 2.4.99.16). Catalysed by starch synthase (maltosyl-transferring): B6G06_06270.
* Starch <=> Dextrin. Starch <=> Dextrin + Maltose (R02112, EC 3.2.1.1, 3.2.1.133). Catalysed by cyclomaltodextrinase / maltogenic alpha-amylase / neopullulanase: B6G06_09430; maltose alpha-D-glucosyltransferase / alpha-amylase: B6G06_06275.
* Cyclomaltodextrin <=> Maltodextrin. Cyclomaltodextrin + H2O <=> Maltodextrin (R03122, EC 3.2.1.54). Catalysed by cyclomaltodextrinase / maltogenic alpha-amylase / neopullulanase: B6G06_09430.
* Maltodextrin <=> Maltose. Maltodextrin + H2O <=> Maltose (R11262, EC 3.2.1.1, 3.2.1.133). Catalysed by cyclomaltodextrinase / maltogenic alpha-amylase / neopullulanase: B6G06_09430; maltose alpha-D-glucosyltransferase / alpha-amylase: B6G06_06275.
* Maltose <=> D-Glucose. Maltose + H2O <=> 2 D-Glucose (R00028, EC 3.2.1.20). Catalysed by alpha-glucosidase: B6G06_09690.
* Maltose <=> alpha,alpha-Trehalose (R01557, EC 5.4.99.16). Catalysed by maltose alpha-D-glucosyltransferase / alpha-amylase: B6G06_06275.
* Maltose <=> D-Glucose. Amylose + n D-Glucose <=> n Maltose (R05196, EC 2.4.1.25). Catalysed by 4-alpha-glucanotransferase: B6G06_02200.
* Maltose <=> alpha-Maltose 1-phosphate. ATP + Maltose <=> ADP + alpha-Maltose 1-phosphate (R09945, EC 2.7.1.175). Catalysed by maltokinase: B6G06_06280.
* Tetrahydrobiopterin <=> 7,8-Dihydrobiopterin. Tetrahydrobiopterin + NADP+ <=> 7,8-Dihydrobiopterin + NADPH + H+ (R11765, EC 1.5.1.3). Catalysed by dihydrofolate reductase: B6G06_06085.
* Naringenin <=> Naringenin 7-O-beta-D-glucoside. Naringenin 7-O-beta-D-glucoside + H2O <=> Naringenin + beta-D-Glucose (R13081, EC 3.2.1.21). Catalysed by beta-glucosidase: B6G06_05780.
* (S)-4-Hydroxymandelonitrile <=> Dhurrin. Dhurrin + H2O <=> (S)-4-Hydroxymandelonitrile + beta-D-Glucose (R10035, EC 3.2.1.21). Catalysed by beta-glucosidase: B6G06_05780.
* Galactosylceramide <=> GM4. Galactosylceramide + N-Acetylneuraminate <=> GM4 + H2O (R04018, EC 3.2.1.18). Catalysed by sialidase-1: B6G06_06740, B6G06_08515.
* Reduced FMN <=> FMN. Reduced FMN + NADP+ <=> FMN + NADPH + H+ (R05706, EC 1.5.1.38). Catalysed by FMN reductase (NADPH): B6G06_08500.
* Propanoate <=> Propanoyl phosphate. ATP + Propanoate <=> ADP + Propanoyl phosphate (R01353, EC 2.7.2.1). Catalysed by acetate kinase: B6G06_06925.
* D-Tagatose 6-phosphate <=> D-Tagatose 1,6-bisphosphate. D-Tagatose 6-phosphate + ATP <=> D-Tagatose 1,6-bisphosphate + ADP (R03236, EC 2.7.1.11). Catalysed by 6-phosphofructokinase 1: B6G06_02160.
* D-Tagatose 6-phosphate <=> D-Tagatose 1,6-bisphosphate. CTP + D-Tagatose 6-phosphate <=> CDP + D-Tagatose 1,6-bisphosphate (R03237, EC 2.7.1.11). Catalysed by 6-phosphofructokinase 1: B6G06_02160.
* D-Tagatose 6-phosphate <=> D-Tagatose 1,6-bisphosphate. UTP + D-Tagatose 6-phosphate <=> UDP + D-Tagatose 1,6-bisphosphate (R03238, EC 2.7.1.11). Catalysed by 6-phosphofructokinase 1: B6G06_02160.
* D-Tagatose 6-phosphate <=> D-Tagatose 1,6-bisphosphate. ITP + D-Tagatose 6-phosphate <=> IDP + D-Tagatose 1,6-bisphosphate (R03239, EC 2.7.1.11). Catalysed by 6-phosphofructokinase 1: B6G06_02160.
* myo-Inositol 4-phosphate <=> myo-Inositol. myo-Inositol 4-phosphate + H2O <=> myo-Inositol + Orthophosphate (R01186, EC 3.1.3.25). Catalysed by myo-inositol-1(or 4)-monophosphatase: B6G06_03690.
* Glycerone <=> Glycerone phosphate. Phosphoenolpyruvate + Glycerone <=> Pyruvate + Glycerone phosphate (R01012, EC 2.7.1.121). Catalysed by phosphoenolpyruvate---glycerone phosphotransferase subunit DhaK: B6G06_01820; phosphoenolpyruvate---glycerone phosphotransferase subunit DhaL: B6G06_01825.
* L-Glutamate 5-semialdehyde <=> L-Glutamate. L-Glutamate 5-semialdehyde + NAD+ + H2O <=> L-Glutamate + NADH + H+ (R00245, EC 1.2.1.88). Catalysed by RHH-type transcriptional regulator, proline utilization regulon repressor / proline dehydrogenase / delta 1-pyrroline-5-carboxylate dehydrogenase: B6G06_05330.
* Lactose <=> alpha-D-Glucose + D-Galactose. Lactose + H2O <=> alpha-D-Glucose + D-Galactose (R01678, EC 3.2.1.23). Catalysed by beta-galactosidase: B6G06_00470.
* Raffinose <=> Sucrose. Raffinose + H2O <=> D-Galactose + Sucrose (R01103, EC 3.2.1.22). Catalysed by alpha-galactosidase: B6G06_03075.
* Raffinose <=> Melibiose. Raffinose + H2O <=> Melibiose + D-Fructose (R02410, EC 3.2.1.26). Catalysed by beta-fructofuranosidase: B6G06_02580.
* Melibiose <=> D-Glucose. Melibiose + H2O <=> D-Galactose + D-Glucose (R01101, EC 3.2.1.22). Catalysed by alpha-galactosidase: B6G06_03075.
* Stachyose <=> D-Gal alpha 1->6D-Gal alpha 1->6D-Glucose. Stachyose + H2O <=> D-Gal alpha 1->6D-Gal alpha 1->6D-Glucose + D-Fructose (R03635, EC 3.2.1.26). Catalysed by beta-fructofuranosidase: B6G06_02580.
* D-Gal alpha 1->6D-Gal alpha 1->6D-Glucose <=> D-Galactose. D-Gal alpha 1->6D-Gal alpha 1->6D-Glucose + H2O <=> D-Galactose + Melibiose (R05549, EC 3.2.1.22). Catalysed by alpha-galactosidase: B6G06_03075.
* Raffinose <=> Stachyose. Stachyose + H2O <=> Raffinose + D-Galactose (R03634, EC 3.2.1.22). Catalysed by alpha-galactosidase: B6G06_03075.
* sn-Glycerol 3-phosphate <=> Glycerol. sn-Glycerol 3-phosphate + H2O <=> Glycerol + Orthophosphate (R00841, EC 3.1.3.21). Catalysed by glycerol-1-phosphatase: B6G06_03640.
* sn-Glycerol 3-phosphate <=> Glycerone phosphate. sn-Glycerol 3-phosphate + NAD+ <=> Glycerone phosphate + NADH + H+ (R00842, EC 1.1.1.94). Catalysed by glycerol-3-phosphate dehydrogenase (NAD(P)+): B6G06_03205.
* sn-Glycerol 3-phosphate <=> Glycerone phosphate. sn-Glycerol 3-phosphate + NADP+ <=> Glycerone phosphate + NADPH + H+ (R00844, EC 1.1.1.94). Catalysed by glycerol-3-phosphate dehydrogenase (NAD(P)+): B6G06_03205.
* sn-Glycerol 3-phosphate <=> Glycerol. ATP + Glycerol <=> ADP + sn-Glycerol 3-phosphate (R00847, EC 2.7.1.30). Catalysed by glycerol kinase: B6G06_01670.
* sn-Glycerol 3-phosphate <=> Glycerone phosphate. sn-Glycerol 3-phosphate + FAD <=> Glycerone phosphate + FADH2 (R00848, EC 1.1.5.3). Catalysed by glycerol-3-phosphate dehydrogenase: B6G06_01680.
* 1,2-Diacyl-sn-glycerol <=> Phosphatidate. ATP + 1,2-Diacyl-sn-glycerol <=> ADP + Phosphatidate (R02240, EC 2.7.1.107). Catalysed by diacylglycerol kinase (ATP): B6G06_09395.
* 1,2-Diacyl-sn-glycerol <=> 3-D-Glucosyl-1,2-diacylglycerol. UDP-glucose + 1,2-Diacyl-sn-glycerol <=> UDP + 3-D-Glucosyl-1,2-diacylglycerol (R02689, EC 2.4.1.336). Catalysed by 1,2-diacylglycerol 3-beta-glucosyltransferase: B6G06_05575.
* N-Acetyl-D-glucosamine 6-phosphate <=> D-Glucosamine 6-phosphate. N-Acetyl-D-glucosamine 6-phosphate + H2O <=> D-Glucosamine 6-phosphate + Acetate (R02059, EC 3.5.1.25). Catalysed by N-acetylglucosamine-6-phosphate deacetylase: B6G06_06660.
* N-Acetyl-D-glucosamine 6-phosphate <=> N-Acetyl-D-mannosamine 6-phosphate (R02087, EC 5.1.3.9). Catalysed by N-acylglucosamine-6-phosphate 2-epimerase: B6G06_02815.
* Lactosylceramide <=> Globotriaosylceramide. H2O + Globotriaosylceramide <=> D-Galactose + Lactosylceramide (R05961, EC 3.2.1.22). Catalysed by alpha-galactosidase: B6G06_03075.
* CDP-diacylglycerol <=> Phosphatidylglycerophosphate. CDP-diacylglycerol + sn-Glycerol 3-phosphate <=> CMP + Phosphatidylglycerophosphate (R01801, EC 2.7.8.5). Catalysed by CDP-diacylglycerol---glycerol-3-phosphate 3-phosphatidyltransferase: B6G06_03025.
* D-Glucose 6-phosphate <=> D-Glucose. ATP + D-Glucose <=> ADP + D-Glucose 6-phosphate (R00299, EC 2.7.1.2). Catalysed by glucokinase: B6G06_02810, B6G06_09815.
* D-Glucose 6-phosphate <=> D-Fructose 6-phosphate (R00771, EC 5.3.1.9). Catalysed by glucose-6-phosphate isomerase: B6G06_04655.
* Lactosylceramide <=> Glucosylceramide. Lactosylceramide + H2O <=> Glucosylceramide + D-Galactose (R03355, EC 3.2.1.23). Catalysed by beta-galactosidase: B6G06_00470.
* Cys-Gly <=> Glycine + L-Cysteine. Cys-Gly + H2O <=> L-Cysteine + Glycine (R00899, EC 3.4.11.1, 3.4.11.2). Catalysed by leucyl aminopeptidase: B6G06_03985; aminopeptidase N: B6G06_02220.
* R-S-Cysteinylglycine <=> S-Substituted L-cysteine. R-S-Cysteinylglycine + H2O <=> S-Substituted L-cysteine + Glycine (R04951, EC 3.4.11.1, 3.4.11.2). Catalysed by leucyl aminopeptidase: B6G06_03985; aminopeptidase N: B6G06_02220.
* L-Asparagine <=> L-Aspartate. L-Asparagine + H2O <=> L-Aspartate + Ammonia (R00485, EC 3.5.1.1). Catalysed by L-asparaginase: B6G06_08750.
* ITP <=> IMP. ITP + H2O <=> IMP + Diphosphate (R00720, EC 3.6.1.66). Catalysed by XTP/dITP diphosphohydrolase: B6G06_02870.
* ITP <=> IDP. ATP + IDP <=> ADP + ITP (R00722, EC 2.7.4.6). Catalysed by nucleoside-diphosphate kinase: B6G06_02520.
* Mannitol <=> D-Fructose. Mannitol + NAD+ <=> D-Fructose + NADH + H+ (R00868, EC 1.1.1.67). Catalysed by mannitol 2-dehydrogenase: B6G06_01625.
* Dolichyl phosphate D-mannose <=> GDP-mannose + Dolichyl phosphate. GDP-mannose + Dolichyl phosphate <=> GDP + Dolichyl phosphate D-mannose (R01009, EC 2.4.1.83). Catalysed by dolichol-phosphate mannosyltransferase: B6G06_04495.
* D-Ribose <=> D-Ribose 5-phosphate. ATP + D-Ribose <=> ADP + D-Ribose 5-phosphate (R01051, EC 2.7.1.15). Catalysed by ribokinase: B6G06_00505.
* O-Acetyl-L-homoserine <=> L-Homocysteine. O-Acetyl-L-homoserine + Hydrogen sulfide <=> L-Homocysteine + Acetate (R01287, EC 2.5.1.49). Catalysed by O-acetylhomoserine (thiol)-lyase: B6G06_01525.
* (R)-S-Lactoylglutathione <=> (R)-Lactate. (R)-S-Lactoylglutathione + H2O <=> Glutathione + (R)-Lactate (R01736, EC 3.1.2.6). Catalysed by hydroxyacylglutathione hydrolase: B6G06_04175.
* O-Acetyl-L-homoserine <=> L-Homoserine. Acetyl-CoA + L-Homoserine <=> CoA + O-Acetyl-L-homoserine (R01776, EC 2.3.1.31). Catalysed by homoserine O-acetyltransferase/O-succinyltransferase: B6G06_01520.
* O-Acetyl-L-homoserine <=> L-Homocysteine. O-Acetyl-L-homoserine + Thiosulfate + Thioredoxin + H+ <=> L-Homocysteine + Sulfite + Thioredoxin disulfide + Acetate (R02026). Catalysed by cystathionine gamma-synthase: B6G06_00295; O-acetylhomoserine (thiol)-lyase: B6G06_01525.
* Nicotinamide-beta-riboside <=> Nicotinamide. Nicotinamide-beta-riboside + Orthophosphate <=> Nicotinamide + alpha-D-Ribose 1-phosphate (R02294, EC 2.4.2.1). Catalysed by purine-nucleoside phosphorylase: B6G06_00570.
* Nicotinamide D-ribonucleotide <=> NAD+. NAD+ + H2O <=> AMP + Nicotinamide D-ribonucleotide (R00103, EC 3.6.1.22). Catalysed by NAD+ diphosphatase: B6G06_06190.
* Nicotinamide D-ribonucleotide <=> NAD+. ATP + Nicotinamide D-ribonucleotide <=> Diphosphate + NAD+ (R00137, EC 2.7.7.18). Catalysed by nicotinate-nucleotide adenylyltransferase: B6G06_03390.
* Nicotinamide D-ribonucleotide <=> Nicotinate D-ribonucleotide. Nicotinamide D-ribonucleotide + H2O <=> Nicotinate D-ribonucleotide + Ammonia (R02322, EC 3.5.1.42). Catalysed by nicotinamide-nucleotide amidase: B6G06_03030.
* Deoxyuridine <=> Uracil. Deoxyuridine + Orthophosphate <=> Uracil + 2-Deoxy-D-ribose 1-phosphate (R02484, EC 2.4.2.1). Catalysed by purine-nucleoside phosphorylase: B6G06_00570.
* beta-D-Fructose 6-phosphate <=> alpha-D-Glucose 6-phosphate. alpha-D-Glucose 6-phosphate <=> beta-D-Fructose 6-phosphate (R02740, EC 5.3.1.9). Catalysed by glucose-6-phosphate isomerase: B6G06_04655.
* 2-Deoxy-D-ribose 5-phosphate <=> Deoxyribose. 2-Deoxy-D-ribose 5-phosphate + ADP <=> Deoxyribose + ATP (R02750, EC 2.7.1.15). Catalysed by ribokinase: B6G06_00505.
* 3-Oxoacyl-[acyl-carrier protein] <=> (3R)-3-Hydroxyacyl-[acyl-carrier protein]. (3R)-3-Hydroxyacyl-[acyl-carrier protein] + NADP+ <=> 3-Oxoacyl-[acyl-carrier protein] + NADPH + H+ (R02767, EC 1.1.1.100). Catalysed by 3-oxoacyl-[acyl-carrier protein] reductase: B6G06_08945.
* UDP-N-acetylmuramoyl-L-alanine <=> UDP-N-acetylmuramoyl-L-alanyl-D-glutamate. ATP + UDP-N-acetylmuramoyl-L-alanine + D-Glutamate <=> ADP + Orthophosphate + UDP-N-acetylmuramoyl-L-alanyl-D-glutamate (R02783, EC 6.3.2.9). Catalysed by UDP-N-acetylmuramoylalanine--D-glutamate ligase: B6G06_05675.
* UDP-N-acetylmuramoyl-L-alanyl-gamma-D-glutamyl-L-lysine <=> UDPMurNAc(oyl-L-Ala-D-gamma-Glu-L-Lys-D-Ala-D-Ala). ATP + UDP-N-acetylmuramoyl-L-alanyl-gamma-D-glutamyl-L-lysine + D-Alanyl-D-alanine <=> ADP + Orthophosphate + UDPMurNAc(oyl-L-Ala-D-gamma-Glu-L-Lys-D-Ala-D-Ala) (R04573, EC 6.3.2.10). Catalysed by UDP-N-acetylmuramoyl-tripeptide--D-alanyl-D-alanine ligase: B6G06_05685.
* UDPMurNAc(oyl-L-Ala-D-gamma-Glu-L-Lys-D-Ala-D-Ala) <=> MurAc(oyl-L-Ala-D-gamma-Glu-L-Lys-D-Ala-D-Ala)-diphospho-undecaprenol. UDPMurNAc(oyl-L-Ala-D-gamma-Glu-L-Lys-D-Ala-D-Ala) + di-trans,poly-cis-Undecaprenyl phosphate <=> UMP + MurAc(oyl-L-Ala-D-gamma-Glu-L-Lys-D-Ala-D-Ala)-diphospho-undecaprenol (R05629, EC 2.7.8.13). Catalysed by phospho-N-acetylmuramoyl-pentapeptide-transferase: B6G06_05680.
* MurAc(oyl-L-Ala-D-gamma-Glu-L-Lys-D-Ala-D-Ala)-diphospho-undecaprenol <=> Undecaprenyl-diphospho-N-acetylmuramoyl-(N-acetylglucosamine)-L-alanyl-gamma-D-glutamyl-L-lysyl-D-alanyl-D-alanine. MurAc(oyl-L-Ala-D-gamma-Glu-L-Lys-D-Ala-D-Ala)-diphospho-undecaprenol + UDP-N-acetyl-alpha-D-glucosamine <=> Undecaprenyl-diphospho-N-acetylmuramoyl-(N-acetylglucosamine)-L-alanyl-gamma-D-glutamyl-L-lysyl-D-alanyl-D-alanine + UDP (R05662, EC 2.4.1.227). Catalysed by UDP-N-acetylglucosamine--N-acetylmuramyl-(pentapeptide) pyrophosphoryl-undecaprenol N-acetylglucosamine transferase: B6G06_05665.
* Undecaprenyl-diphospho-N-acetylmuramoyl-(N-acetylglucosamine)-L-alanyl-gamma-D-glutamyl-L-lysyl-D-alanyl-D-alanine <=> Undecaprenyl-diphospho-N-acetylmuramoyl-(N-acetylglucosamine)-L-alanyl-D-isoglutaminyl-L-lysyl-D-alanyl-D-alanine. ATP + Undecaprenyl-diphospho-N-acetylmuramoyl-(N-acetylglucosamine)-L-alanyl-gamma-D-glutamyl-L-lysyl-D-alanyl-D-alanine + Ammonia <=> ADP + Orthophosphate + Undecaprenyl-diphospho-N-acetylmuramoyl-(N-acetylglucosamine)-L-alanyl-D-isoglutaminyl-L-lysyl-D-alanyl-D-alanine (R05030, EC 6.3.5.13). Catalysed by lipid II isoglutaminyl synthase (glutamine-hydrolysing): B6G06_09405; lipid II isoglutaminyl synthase (glutamine-hydrolysing): B6G06_09400.
* XTP <=> Xanthosine 5'-phosphate. XTP + H2O <=> Xanthosine 5'-phosphate + Diphosphate (R02720, EC 3.6.1.66). Catalysed by XTP/dITP diphosphohydrolase: B6G06_02870.
* Pantetheine <=> Pantetheine 4'-phosphate. ATP + Pantetheine <=> ADP + Pantetheine 4'-phosphate (R02971, EC 2.7.1.33). Catalysed by type I pantothenate kinase: B6G06_07040.
* 3-Mercaptolactate <=> Mercaptopyruvate. 3-Mercaptolactate + NAD+ <=> Mercaptopyruvate + NADH + H+ (R03104, EC 1.1.1.27). Catalysed by L-lactate dehydrogenase: B6G06_03150.
* UDP-N-acetylmuramoyl-L-alanine <=> UDP-N-acetylmuramate. ATP + UDP-N-acetylmuramate + L-Alanine <=> ADP + Orthophosphate + UDP-N-acetylmuramoyl-L-alanine (R03193, EC 6.3.2.8). Catalysed by UDP-N-acetylmuramate--alanine ligase: B6G06_05660.
* O-Acetyl-L-homoserine <=> L-Cystathionine. O-Acetyl-L-homoserine + L-Cysteine <=> L-Cystathionine + Acetate (R03217, EC 2.5.1.48). Catalysed by cystathionine gamma-synthase: B6G06_00295.
* 2-Carboxy-2,5-dihydro-5-oxofuran-2-acetate <=> 2-Oxo-2,3-dihydrofuran-5-acetate. 2-Carboxy-2,5-dihydro-5-oxofuran-2-acetate <=> 2-Oxo-2,3-dihydrofuran-5-acetate + CO2 (R03470, EC 4.1.1.44). Catalysed by 4-carboxymuconolactone decarboxylase: B6G06_06775.
* Carbamate <=> Carbamoyl phosphate. ATP + Carbamate <=> ADP + Carbamoyl phosphate (R01395, EC 2.7.2.2, 6.3.5.5). Catalysed by carbamate kinase: B6G06_08785; carbamoyl-phosphate synthase large subunit: carB; carbamoyl-phosphate synthase small subunit: B6G06_04320.
* D-Allose 6-phosphate <=> D-Allulose 6-phosphate (R09030, EC 5.3.1.6). Catalysed by ribose 5-phosphate isomerase B: B6G06_01695, B6G06_02240.
* L-Selenocysteine <=> L-Alanine + Hydrogen selenide. L-Selenocysteine + Reduced acceptor <=> Hydrogen selenide + L-Alanine + Acceptor (R03599, EC 4.4.1.16). Catalysed by cysteine desulfurase / selenocysteine lyase: B6G06_03720.
* Phylloquinone <=> Phylloquinol. Phylloquinone + NADH + H+ <=> Phylloquinol + NAD+ (R03816, EC 1.6.5.2). Catalysed by NAD(P)H dehydrogenase (quinone): B6G06_04300.
* alpha-D-Galactosyl-(1->4)-beta-D-galactosyl-(1->4)-beta-D-glucosyl-(1<->1)-ceramide <=> Lactosylceramide. alpha-D-Galactosyl-(1->4)-beta-D-galactosyl-(1->4)-beta-D-glucosyl-(1<->1)-ceramide + H2O <=> D-Galactose + Lactosylceramide (R03618, EC 3.2.1.22). Catalysed by alpha-galactosidase: B6G06_03075.
* GM3 <=> Lactosylceramide. Lactosylceramide + N-Acetylneuraminate <=> GM3 + H2O (R03491, EC 3.2.1.18). Catalysed by sialidase-1: B6G06_06740, B6G06_08515.
* L-Selenocysteine <=> L-Selenocystathionine. O-Phosphorylhomoserine + L-Selenocysteine <=> L-Selenocystathionine + Orthophosphate (R04944, EC 2.5.1.48). Catalysed by cystathionine gamma-synthase: B6G06_00295.
* L-Selenocystathionine <=> Selenohomocysteine. L-Selenocystathionine + H2O <=> Selenohomocysteine + Ammonia + Pyruvate (R04941, EC 4.4.1.13). Catalysed by cysteine-S-conjugate beta-lyase: B6G06_02975.
* Selenohomocysteine <=> L-Selenomethionine. Selenohomocysteine + 5-Methyltetrahydropteroyltri-L-glutamate <=> L-Selenomethionine + Tetrahydropteroyltri-L-glutamate (R09365, EC 2.1.1.14). Catalysed by 5-methyltetrahydropteroyltriglutamate--homocysteine methyltransferase: B6G06_05545, B6G06_08650.
* L-Selenomethionine <=> Selenomethionyl-tRNA(Met). ATP + L-Selenomethionine + tRNA(Met) <=> AMP + Diphosphate + Selenomethionyl-tRNA(Met) (R04773, EC 6.1.1.10). Catalysed by methionyl-tRNA synthetase: B6G06_00990.
* L-Selenocysteine <=> L-Selenocystathionine. O-Succinyl-L-homoserine + L-Selenocysteine <=> L-Selenocystathionine + Succinate (R04946, EC 2.5.1.48). Catalysed by cystathionine gamma-synthase: B6G06_00295.
* 1D-chiro-Inositol <=> 1-Keto-D-chiro-inositol. 1D-chiro-Inositol + NAD+ <=> 1-Keto-D-chiro-inositol + NADH + H+ (R09951, EC 1.1.1.369). Catalysed by myo-inositol 2-dehydrogenase / D-chiro-inositol 1-dehydrogenase: B6G06_06105, B6G06_06820, B6G06_06865.
* Linamarin <=> Acetone cyanohydrin. Linamarin + H2O <=> Acetone cyanohydrin + beta-D-Glucose (R10040, EC 3.2.1.21). Catalysed by beta-glucosidase: B6G06_05780.
* (S)-2-Aminobutanoate <=> 2-Oxobutanoate. (S)-2-Aminobutanoate + 2-Oxoglutarate <=> 2-Oxobutanoate + L-Glutamate (R10991, EC 2.6.1.42). Catalysed by branched-chain amino acid aminotransferase: B6G06_02625.
* Isomaltose <=> D-Glucose. Isomaltose + H2O <=> alpha-D-Glucose + D-Glucose (R01718, EC 3.2.1.10). Catalysed by oligo-1,6-glucosidase: B6G06_02155.
* Daidzin <=> Daidzein. Daidzin + H2O <=> Daidzein + beta-D-Glucose (R13051, EC 3.2.1.21). Catalysed by beta-glucosidase: B6G06_05780.
* Acyl-[acyl-carrier protein] + Malonyl-[acyl-carrier protein] <=> 3-Oxoacyl-[acyl-carrier protein] + CO2 + Acyl-carrier protein (R02768, EC 2.3.1.179). Catalysed by 3-oxoacyl-[acyl-carrier-protein] synthase II: B6G06_03820.

[Other genes on the map]
* B6G06_06700: F0F1 ATP synthase subunit alpha [K02111; EC 7.1.2.2, 7.2.2.1]
* B6G06_06690: F0F1 ATP synthase subunit beta [K02112; EC 7.1.2.2, 7.2.2.1]
* B6G06_06705: F0F1 ATP synthase subunit delta [K02113]
* B6G06_06685: hypothetical protein [K02114]
* B6G06_06695: F0F1 ATP synthase subunit gamma [K02115]
* B6G06_02825: glucosamine-6-phosphate deaminase [K02564; EC 3.5.99.6]
* B6G06_05695: peptidoglycan glycosyltransferase [K03587; EC 3.4.16.4]
* B6G06_00085: peptidase [K05364]
* B6G06_01540: D-alanyl-D-alanine carboxypeptidase/D-alanyl-D-alanine-endopeptidase [K07259; EC 3.4.16.4, 3.4.21.-]
* B6G06_00265: N-acylglucosamine 2-epimerase [K18479; EC 5.3.1.31]
* B6G06_01620: alpha-hydroxy-acid oxidizing enzyme [K29125; EC 1.1.5.15]

[Modules complete in this genome]
* Lysine biosynthesis, DAP dehydrogenase pathway, aspartate => lysine (M00526)
* Valine/isoleucine biosynthesis, pyruvate => valine / 2-oxobutanoate => isoleucine (M00019)
* Serine biosynthesis, glycerate-3P => serine (M00020)
* Cysteine biosynthesis, serine => cysteine (M00021)
* Tryptophan biosynthesis, chorismate => tryptophan (M00023)
* Riboflavin biosynthesis, plants and bacteria, GTP => riboflavin/FMN/FAD (M00125)
* Histidine biosynthesis, PRPP => histidine (M00026)
* Ornithine biosynthesis, glutamate => ornithine (M00028)
* De novo purine biosynthesis, PRPP + glutamine => IMP (M00048)
* Adenine ribonucleotide biosynthesis, IMP => ADP,ATP (M00049)
* Guanine ribonucleotide biosynthesis, IMP => GDP,GTP (M00050)
* Deoxyribonucleotide biosynthesis, ADP/GDP/CDP/UDP => dATP/dGTP/dCTP/dUTP (M00053)
* beta-Oxidation, acyl-CoA synthesis (M00086)
* NADH:quinone oxidoreductase, prokaryotes (M00144)
* Citrate cycle, first carbon oxidation, oxaloacetate => 2-oxoglutarate (M00010)
* Citrate cycle, second carbon oxidation, 2-oxoglutarate => oxaloacetate (M00011)
* Glycolysis, core module involving three-carbon compounds (M00002)
* Pentose phosphate pathway (Pentose phosphate cycle) (M00004)
* PRPP biosynthesis, ribose-5P => PRPP (M00005)
* Pentose phosphate pathway, oxidative phase, glucose-6P => ribulose-5P (M00006)
* Glycolysis (Embden-Meyerhof pathway), glucose => pyruvate (M00001)
* Pentose phosphate pathway, non-oxidative phase, fructose-6P => ribose-5P (M00007)
* Proline biosynthesis, glutamate => proline (M00015)
* Methionine biosynthesis, aspartate => homoserine => methionine (M00017)
* Threonine biosynthesis, aspartate => homoserine => threonine (M00018)
* Coenzyme A biosynthesis, pantothenate => CoA (M00120)
* UDP-Glc biosynthesis, Glc => UDP-Glc (M00549)
* Dissimilatory nitrate reduction, nitrate => ammonia (M00530)
* Isoleucine biosynthesis, threonine => 2-oxobutanoate => isoleucine (M00570)
* F-type ATPase, prokaryotes and chloroplasts (M00157)
* Phosphate acetyltransferase-acetate kinase pathway, acetyl-CoA => acetate (M00579)
* Leucine biosynthesis, 2-oxoisovalerate => 2-oxoisocaproate (M00432)
* Fatty acid biosynthesis, elongation (M00083)
* Pyruvate oxidation, pyruvate => acetyl-CoA (M00307)
* Arginine biosynthesis, ornithine => arginine (M00844)
* dTDP-L-Rha biosynthesis, Glc-1P => dTDP-L-Rha (M00793)
* Lipoic acid biosynthesis, plants and bacteria, octanoyl-ACP => dihydrolipoyl-E2/H (M00881)
* Proline degradation, proline => glutamate (M00970)
* UDP-GlcNAc biosynthesis, prokaryotes, Fru-6P => UDP-GlcNAc (M00909)
* Pyridoxal phosphate biosynthesis, R5P + glyceraldehyde-3P + glutamine => pyridoxal-P (M00916)
* UDP-MurNAc biosynthesis, Fru-6P => UDP-MurNAc (M00995)
* UDP-ManNAcA biosynthesis, UDP-GlcNAc => UDP-ManNAcA (M01014)
* GDP-Man biosynthesis, Fru-6P => GDP-Man (M01000)

[Related pathways]
* Glycolysis / Gluconeogenesis; Citrate cycle (TCA cycle); Pentose phosphate pathway; Pentose and glucuronate interconversions; Fructose and mannose metabolism; Galactose metabolism; Ascorbate and aldarate metabolism; Fatty acid biosynthesis; Mycolic acid biosynthesis; Ubiquinone and other terpenoid-quinone biosynthesis; Oxidative phosphorylation; Arginine biosynthesis; Purine metabolism; Pyrimidine metabolism; Alanine, aspartate and glutamate metabolism; Glycine, serine and threonine metabolism; Monobactam biosynthesis; Cysteine and methionine metabolism; Valine, leucine and isoleucine degradation; Valine, leucine and isoleucine biosynthesis; Lysine biosynthesis; Arginine and proline metabolism; Carbapenem biosynthesis; Histidine metabolism; Tyrosine metabolism; Phenylalanine metabolism; Phenylalanine, tyrosine and tryptophan biosynthesis; Novobiocin biosynthesis; beta-Alanine metabolism; Taurine and hypotaurine metabolism; Selenocompound metabolism; Cyanoamino acid metabolism; D-Amino acid metabolism; Glutathione metabolism; Starch and sucrose metabolism; Other glycan degradation; Other types of O-glycan biosynthesis; Mannose type O-glycan biosynthesis; Amino sugar and nucleotide sugar metabolism; Streptomycin biosynthesis; Polyketide sugar unit biosynthesis; Acarbose and validamycin biosynthesis; O-Antigen nucleotide sugar biosynthesis; O-Antigen repeat unit biosynthesis; Exopolysaccharide biosynthesis; Peptidoglycan biosynthesis; Teichoic acid biosynthesis; Glycerolipid metabolism; Inositol phosphate metabolism; Glycerophospholipid metabolism; Arabinogalactan biosynthesis - Mycobacterium; Sphingolipid metabolism; Pyruvate metabolism; Glyoxylate and dicarboxylate metabolism; Propanoate metabolism; Butanoate metabolism; C5-Branched dibasic acid metabolism; One carbon pool by folate; Methane metabolism; Carbon fixation by Calvin cycle; Other carbon fixation pathways; Thiamine metabolism; Riboflavin metabolism; Vitamin B6 metabolism; Nicotinate and nicotinamide metabolism; Pantothenate and CoA biosynthesis; Biotin metabolism; Lipoic acid metabolism; Folate biosynthesis; Porphyrin metabolism; Terpenoid backbone biosynthesis; Nitrogen metabolism; Sulfur metabolism; Degradation of flavonoids; Biosynthesis of various plant secondary metabolites
